One subsystem of Megasphaera_elsdenii (ChildrenGutMicrobialGEMs), a genome-scale metabolic model of Megasphaera elsdenii: 12 reactions.

1. isopentenyl-diphosphate:NAD(P)+ oxidoreductase, EC 1.17.1.2
   H+ + NADPH + 1-Hydroxy-2-methyl-2-butenyl 4-diphosphate => Isopentenyldiphosphate + H2O + NADP  (cyrosol)

2. trans,trans-Farnesyl-diphosphate:isopentenyl-diphosphate, EC 2.5.1.29
   Isopentenyldiphosphate + Farnesyldiphosphate => PPi + Geranylgeranyl diphosphate  (cyrosol)

3. di-trans,poly-cis-Decaprenyl-diphosphate:isopentenyl-diphosphate, EC 2.5.1.31
   7 Isopentenyldiphosphate + trans,trans,cis-Geranylgeranyl diphosphate => 7 PPi + Bactoprenyl diphosphate  (cyrosol)

4. Geranyl-diphosphate:isopentenyl-diphosphate geranyltrans-transferase, EC 2.5.1.1
   Isopentenyldiphosphate + Geranyldiphosphate => PPi + Farnesyldiphosphate  (cyrosol)

5. Dimethylallyl-diphosphate:isopentenyl-diphosphate, EC 2.5.1.1
   Isopentenyldiphosphate + DMAPP => PPi + Geranyldiphosphate  (cyrosol)

6. dimethyallyl diphosphate:NADP+ oxidoreductase, EC 1.17.1.2
   H+ + NADPH + 1-Hydroxy-2-methyl-2-butenyl 4-diphosphate => H2O + NADP + DMAPP  (cyrosol)

7. 1-Deoxy-D-xylulose-5-phosphate isomeroreductase, EC 1.1.1.267
   NADP + 2-C-methyl-D-erythritol4-phosphate <=> H+ + NADPH + 1-deoxy-D-xylulose5-phosphate  (cyrosol)

8. 1-hydroxy-2-methyl-2-(E)-butenyl 4-diphosphate reductase (ipdp), EC 1.17.1.2
   H+ + NADH + 1-Hydroxy-2-methyl-2-butenyl 4-diphosphate => Isopentenyldiphosphate + NAD + H2O  (cyrosol)

9. 1-hydroxy-2-methyl-2-(E)-butenyl 4-diphosphate reductase (dmpp), EC 1.17.1.2
   H+ + NADH + 1-Hydroxy-2-methyl-2-butenyl 4-diphosphate => NAD + H2O + DMAPP  (cyrosol)

10. CTP: 2-C-Methyl-D-erythritol 4-phosphate cytidylyltransferase, EC 2.7.7.60
   CTP + 2-C-methyl-D-erythritol4-phosphate <=> PPi + 4--cytidine5-diphospho-2-C-methyl-D-erythritol  (cyrosol)

11. ATP: 4-(Cytidine 5'-diphospho)-2-C-methyl-D-erythritol, EC 2.7.1.148
   ATP + 4--cytidine5-diphospho-2-C-methyl-D-erythritol <=> ADP + 2-phospho-4--cytidine5-diphospho-2-C-methyl-D-erythritol  (cyrosol)

12. 2-Phospho-4-(cytidine 5'-diphospho)-2-C-methyl-D-erythritol, EC 4.6.1.12
   2-phospho-4--cytidine5-diphospho-2-C-methyl-D-erythritol <=> 2-C-methyl-D-erythritol2-4-cyclodiphosphate + CMP  (cyrosol)

Subsystem: Terpenoid backbone biosynthesis